Nucleotide Salvage Pathway in Saccharomyces cerevisiae S288C
Subsystem of iMM904 (silicolife/yeastchassis), a genome-scale metabolic model of Saccharomyces cerevisiae S288C. It holds 83 reactions and 30 genes.

reaction | equation | compartment | EC | gene rule | PMID
ADK1: adenylate kinase | AMP + ATP <-> 2 ADP | cytosol | 2.7.4.3 | ADK1 [YDR226W] | -
ADK1m: adenylate kinase mitochondrial | AMP + ATP <-> 2 ADP | mitochondria | 2.7.4.3 | ADK2 [YER170W] | -
ADK3: adentylate kinase GTP | AMP + GTP <-> ADP + GDP | cytosol | 2.7.4.10, 2.7.4.4 | ADK1 [YDR226W] | -
ADK3m: adentylate kinase GTP | AMP + GTP <-> ADP + GDP | mitochondria | 2.7.4.10, 2.7.4.4 | ADK2 [YER170W] | -
ADK4m: adentylate kinase ITP mitochondrial | AMP + ITP <-> ADP + IDP | mitochondria | 2.7.4.3 | ADK2 [YER170W] | -
AMPN: AMP nucleosidase | AMP + H2O -> Adenine + alpha D Ribose 5 phosphate | cytosol | 3.2.2.4 | AMD1 [YML035C] or YBR284W or YJL070C | -
ADD: adenine deaminase | Adenine + H + H2O -> Hypoxanthine + Ammonium | cytosol | 3.5.4.2 | AAH1 [YNL141W] | -
HXPRT: hypoxanthine phosphoribosyltransferase Hypoxanthine | Hypoxanthine + 5 Phospho alpha D ribose 1 diphosphate -> IMP + Diphosphate | cytosol | 2.4.2.8 | HPT1 [YDR399W] | -
NTD11: 5 nucleotidase IMP | H2O + IMP -> Inosine + Phosphate | cytosol | 3.1.3.5 | ISN1 [YOR155C] | -
INSK: insosine kinase | ATP + Inosine -> ADP + H + IMP | cytosol | 2.7.1.73 | - | -
PUNP5: purine nucleoside phosphorylase Inosine | Inosine + Phosphate <-> Hypoxanthine + alpha D Ribose 1 phosphate | cytosol | 2.4.2.1 | PNP1 [YLR209C] | -
PUNP6: purine nucleoside phosphorylase Deoxyinosine | Deoxyinosine + Phosphate <-> 2 Deoxy D ribose 1 phosphate + Hypoxanthine | cytosol | 2.4.2.1 | PNP1 [YLR209C] | -
PUNP2: purine nucleoside phosphorylase Deoxyadenosine | Deoxyadenosine + Phosphate <-> 2 Deoxy D ribose 1 phosphate + Adenine | cytosol | 2.4.2.1 | PNP1 [YLR209C] | -
PUNP4: purine nucleoside phosphorylase Deoxyguanosine | Deoxyguanosine + Phosphate <-> 2 Deoxy D ribose 1 phosphate + Guanine | cytosol | 2.4.2.1 | PNP1 [YLR209C] | -
GUAD: guanine deaminase | Guanine + H + H2O -> Ammonium + Xanthine | cytosol | 3.5.4.3 | GUD1 [YDL238C] | -
PUNP7: purine nucleoside phosphorylase Xanthosine | Phosphate + Xanthosine <-> alpha D Ribose 1 phosphate + Xanthine | cytosol | 2.4.2.1 | PNP1 [YLR209C] | -
PUNP1: purine nucleoside phosphorylase Adenosine | Adenosine + Phosphate <-> Adenine + alpha D Ribose 1 phosphate | cytosol | 2.4.2.1 | PNP1 [YLR209C] | -
ADPT: adenine phosphoribosyltransferase | Adenine + 5 Phospho alpha D ribose 1 diphosphate -> AMP + Diphosphate | cytosol | 2.4.2.7 | APT1 [YML022W] or APT2 [YDR441C] | -
PUNP3: purine nucleoside phosphorylase Guanosine | Guanosine + Phosphate <-> Guanine + alpha D Ribose 1 phosphate | cytosol | 2.4.2.1 | PNP1 [YLR209C] | -
GUAPRT: guanine phosphoribosyltransferase | Guanine + 5 Phospho alpha D ribose 1 diphosphate -> GMP + Diphosphate | cytosol | 2.4.2.8 | HPT1 [YDR399W] | -
NTD9: 5 nucleotidase GMP | GMP + H2O -> Guanosine + Phosphate | cytosol | 3.1.3.5 | - | -
GNNUC: gnnuc | Guanosine + H2O -> Guanine + D Ribose | cytosol | 3.2.2.1, 3.2.2.8 | URH1 [YDR400W] | -
GSNK: guanosine kinase | ATP + Guanosine -> ADP + GMP + H | cytosol | 2.7.1.73 | - | -
PYNP2r: pyrimidine nucleoside phosphorylase uracil | Phosphate + Uridine <-> alpha D Ribose 1 phosphate + Uracil | cytosol | 2.4.2.2 | - | -
XPPT: xanthine phosphoribosyltransferase | 5 Phospho alpha D ribose 1 diphosphate + Xanthine -> Diphosphate + Xanthosine 5 phosphate | cytosol | 2.4.2.22 | XPT1 [YJR133W] | -
NTD10: 5 nucleotidase XMP | H2O + Xanthosine 5 phosphate -> Phosphate + Xanthosine | cytosol | 3.1.3.5 | - | -
ATPH1: ATP diphosphohydrolase | ATP + 2 H2O -> AMP + 2 H + 2 Phosphate | cytosol | 3.6.1.5 | YND1 [YER005W] | -
ATPM: ATP maintenance requirement | ATP + H2O -> ADP + H + Phosphate | cytosol | 3.6.1.15, 3.6.1.3, 3.6.1.5 | - | -
CMPN: CMP nucleosidase | CMP + H2O -> Cytosine + alpha D Ribose 5 phosphate | cytosol | 3.2.2.10 | - | -
CYTK1: cytidylate kinase CMP | ATP + CMP <-> ADP + CDP | cytosol | 2.7.4.14 | - | -
NDPK3: nucleoside diphosphate kinase ATPCDP | ATP + CDP <-> ADP + CTP | cytosol | 2.7.4.6 | YNK1 [YKL067W] | -
RNTR3: ribonucleoside triphosphate reductase CTP | CTP + Reduced thioredoxin -> dCTP + H2O + Oxidized thioredoxin | cytosol | 1.17.4.2 | TRX2 [YGR209C] or TRX1 [YLR043C] | -
DCTPD: dCTP deaminase | dCTP + H + H2O -> dUTP + Ammonium | cytosol | 3.5.4.13 | DCD1 [YHR144C] | -
NDPK6: nucleoside diphosphate kinase ATPdUDP | ATP + dUDP <-> ADP + dUTP | cytosol | 2.7.4.6 | YNK1 [YKL067W] | -
NDPK7: nucleoside diphosphate kinase ATPdCDP | ATP + dCDP <-> ADP + dCTP | cytosol | 2.7.4.6 | YNK1 [YKL067W] | -
RNDR3: ribonucleoside diphosphate reductase CDP | CDP + Reduced thioredoxin -> dCDP + H2O + Oxidized thioredoxin | cytosol | 1.17.4.1 | ((RNR1 [YER070W] and RNR2 [YJL026W]) and TRX1 [YLR043C]) or ((RNR1 [YER070W] and RNR2 [YJL026W]) and TRX2 [YGR209C]) | -
CYTK2: cytidylate kinase dCMP | ATP + dCMP <-> ADP + dCDP | cytosol | 2.7.4.14 | - | -
DADK: deoxyadenylate kinase | ATP + dAMP <-> ADP + dADP | cytosol | 2.7.4.11 | - | -
NDPK8: nucleoside diphosphate kinase ATPdADP | ATP + dADP <-> ADP + dATP | cytosol | 2.7.4.6 | YNK1 [YKL067W] | -
DTMPK: dTMP kinase | ATP + dTMP <-> ADP + dTDP | cytosol | 2.7.4.9 | CDC8 [YJR057W] | -
NDPK4: nucleoside diphosphate kinase ATPdTDP | ATP + dTDP <-> ADP + dTTP | cytosol | 2.7.4.6 | YNK1 [YKL067W] | -
GTPH1: GTP diphosphohydrolase | GTP + 2 H2O -> GMP + 2 H + 2 Phosphate | cytosol | 3.6.1.5 | YND1 [YER005W] | -
NDP1: nucleoside diphosphatase ADP | ADP + H2O -> AMP + H + Phosphate | cytosol | 3.6.1.6 | YND1 [YER005W] | -
NDP3: nucleoside diphosphatase GDP | GDP + H2O -> GMP + H + Phosphate | cytosol | 3.6.1.6 | YND1 [YER005W] | -
NDP3g: nucleoside diphosphatase GDP Golgi | GDP + H2O -> GMP + H + Phosphate | Golgi_Apparatus | 3.6.1.6 | GDA1 [YEL042W] | -
NDP7: nucleoside diphosphatase UDP | H2O + UDP -> H + Phosphate + UMP | cytosol | 3.6.1.6 | YND1 [YER005W] | -
NTD2: 5 nucleotidase UMP | H2O + UMP -> Phosphate + Uridine | cytosol | 3.1.3.5 | SDT1 [YGL224C] | -
UMPK: UMP kinase | ATP + UMP <-> ADP + UDP | cytosol | 2.7.4.14 | URA6 [YKL024C] | -
NDPK1: nucleoside diphosphate kinase ATPGDP | ATP + GDP <-> ADP + GTP | cytosol | 2.7.4.6 | YNK1 [YKL067W] | -
NDPK2: nucleoside diphosphate kinase ATPUDP | ATP + UDP <-> ADP + UTP | cytosol | 2.7.4.6 | YNK1 [YKL067W] | -
RNTR4: ribonucleoside triphosphate reductase UTP | Reduced thioredoxin + UTP -> dUTP + H2O + Oxidized thioredoxin | cytosol | 1.17.4.2 | TRX1 [YLR043C] or TRX2 [YGR209C] | -
UTPH1: UTP diphosphohydrolase | 2 H2O + UTP -> 2 H + 2 Phosphate + UMP | cytosol | 3.6.1.5 | YND1 [YER005W] | -
NTD1: 5 nucleotidase dUMP | dUMP + H2O -> Deoxyuridine + Phosphate | cytosol | 3.1.3.5 | - | -
NTD3: 5 nucleotidase dCMP | dCMP + H2O -> Deoxycytidine + Phosphate | cytosol | 3.1.3.5 | - | -
DCYTD: deoxycytidine deaminase | Deoxycytidine + H + H2O -> Deoxyuridine + Ammonium | cytosol | 3.5.4.14 | CDD1 [YLR245C] | -
NTD4: 5 nucleotidase CMP | CMP + H2O -> Cytidine + Phosphate | cytosol | 3.1.3.5 | SDT1 [YGL224C] | -
CYTDK2: cytidine kinase GTP | Cytidine + GTP -> CMP + GDP + H | cytosol | 2.7.1.213, 2.7.1.48 | URK1 [YNR012W] | -
NTD5: 5 nucleotidase dTMP | dTMP + H2O -> Phosphate + Thymidine | cytosol | 3.1.3.5 | - | -
NTD6: 5 nucleotidase dAMP | dAMP + H2O -> Deoxyadenosine + Phosphate | cytosol | 3.1.3.5 | - | -
DADA: Deoxyadenosine deaminase | Deoxyadenosine + H + H2O -> Deoxyinosine + Ammonium | cytosol | 3.5.4.4 | AAH1 [YNL141W] | -
NTD7: 5 nucleotidase AMP | AMP + H2O -> Adenosine + Phosphate | cytosol | 3.1.3.5 | - | -
ADA: Adenosine deaminase | Adenosine + H + H2O -> Inosine + Ammonium | cytosol | 3.5.4.4 | AAH1 [YNL141W] | -
ADNK1: adenosine kinase | Adenosine + ATP -> ADP + AMP + H | cytosol | 2.7.1.20 | ADO1 [YJR105W] | -
ADNUC: adenosine hydrolase | Adenosine + H2O -> Adenine + D Ribose | cytosol | 3.2.2.8 | URH1 [YDR400W] | -
NTP3: nucleoside triphosphatase GTP | GTP + H2O -> GDP + H + Phosphate | cytosol | 3.6.1.15 | - | -
RNDR1: ribonucleoside diphosphate reductase ADP | ADP + Reduced thioredoxin -> dADP + H2O + Oxidized thioredoxin | cytosol | 1.17.4.1 | ((RNR3 [YIL066C] and RNR2 [YJL026W]) and TRX1 [YLR043C]) or ((RNR3 [YIL066C] and RNR2 [YJL026W]) and TRX2 [YGR209C]) or ((RNR1 [YER070W] and RNR2 [YJL026W]) and TRX1 [YLR043C]) or ((RNR1 [YER070W] and RNR2 [YJL026W]) and TRX2 [YGR209C]) | -
RNDR1n: ribonucleoside diphosphate reductase nuclear | ADP + Reduced thioredoxin -> dADP + H2O + Oxidized thioredoxin | nucleus | 1.17.4.1 | ((RNR4 [YGR180C] and RNR3 [YIL066C]) and TRX1 [YLR043C]) or ((RNR4 [YGR180C] and RNR3 [YIL066C]) and TRX2 [YGR209C]) or ((RNR1 [YER070W] and RNR4 [YGR180C]) and TRX1 [YLR043C]) or ((RNR1 [YER070W] and RNR4 [YGR180C]) and TRX2 [YGR209C]) | -
RNDR2: ribonucleoside diphosphate reductase GDP | GDP + Reduced thioredoxin -> dGDP + H2O + Oxidized thioredoxin | cytosol | 1.17.4.1 | ((RNR1 [YER070W] and RNR2 [YJL026W]) and TRX1 [YLR043C]) or ((RNR1 [YER070W] and RNR2 [YJL026W]) and TRX2 [YGR209C]) | -
NDP4: nucleoside diphosphatase dGDP | dGDP + H2O -> dGMP + H + Phosphate | cytosol | 3.6.1.6 | - | -
NTD8: 5 nucleotidase dGMP | dGMP + H2O -> Deoxyguanosine + Phosphate | cytosol | 3.1.3.5 | - | -
NDPK5: nucleoside diphosphate kinase ATPdGDP | ATP + dGDP <-> ADP + dGTP | cytosol | 2.7.4.6 | YNK1 [YKL067W] | -
NTP4: nucleoside triphosphatase dGTP | dGTP + H2O -> dGDP + H + Phosphate | cytosol | 3.6.1.15 | - | -
RNDR2n: ribonucleoside diphosphate reductase GDP nuclear | GDP + Reduced thioredoxin -> dGDP + H2O + Oxidized thioredoxin | nucleus | 1.17.4.1 | ((RNR1 [YER070W] and RNR4 [YGR180C]) and TRX1 [YLR043C]) or ((RNR1 [YER070W] and RNR4 [YGR180C]) and TRX2 [YGR209C]) | -
RNDR3n: ribonucleoside diphosphate reductase CDP nuclear | CDP + Reduced thioredoxin -> dCDP + H2O + Oxidized thioredoxin | nucleus | 1.17.4.1 | ((RNR1 [YER070W] and RNR4 [YGR180C]) and TRX1 [YLR043C]) or ((RNR1 [YER070W] and RNR4 [YGR180C]) and TRX2 [YGR209C]) | -
RNDR4: ribonucleoside diphosphate reductase UDP | Reduced thioredoxin + UDP -> dUDP + H2O + Oxidized thioredoxin | cytosol | 1.17.4.1 | ((RNR1 [YER070W] and RNR2 [YJL026W]) and TRX1 [YLR043C]) or ((RNR1 [YER070W] and RNR2 [YJL026W]) and TRX2 [YGR209C]) | -
URIDK2r: uridylate kinase dUMP | ATP + dUMP <-> ADP + dUDP | cytosol | 2.7.4.13, 2.7.4.4, 2.7.4.9 | URA6 [YKL024C] | -
RNDR4n: ribonucleoside diphosphate reductase UDP nuclear | Reduced thioredoxin + UDP -> dUDP + H2O + Oxidized thioredoxin | nucleus | 1.17.4.1 | ((RNR1 [YER070W] and RNR4 [YGR180C]) and TRX1 [YLR043C]) or ((RNR1 [YER070W] and RNR4 [YGR180C]) and TRX2 [YGR209C]) | -
URIDK2rn: uridylate kinase dUMP nuclear | ATP + dUMP <-> ADP + dUDP | nucleus | 2.7.4.13, 2.7.4.4, 2.7.4.9 | URA6 [YKL024C] | -
RNTR1: ribonucleoside triphosphate reductase ATP | ATP + Reduced thioredoxin -> dATP + H2O + Oxidized thioredoxin | cytosol | 1.17.4.2 | TRX1 [YLR043C] or TRX2 [YGR209C] | -
RNTR2: ribonucleoside triphosphate reductase GTP | GTP + Reduced thioredoxin -> dGTP + H2O + Oxidized thioredoxin | cytosol | 1.17.4.2 | TRX1 [YLR043C] or TRX2 [YGR209C] | -
UMPKn: UMP kinase nuclear | ATP + UMP <-> ADP + UDP | nucleus | 2.7.4.14, 2.7.4.22, 2.7.4.4 | URA6 [YKL024C] | -
ADK4: adentylate kinase ITP | AMP + ITP <-> ADP + IDP | cytosol | - | ADK1 [YDR226W] | -
NDPK9: nucleoside diphosphate kinase ATPIDP | ATP + IDP <-> ADP + ITP | cytosol | 2.7.4.6 | YNK1 [YKL067W] | -

Genes: AAH1, ADK1, ADK2, ADO1, URH1, APT1, APT2, AMD1, YBR284W, YJL070C, YND1, URK1, DCD1, CDD1, CDC8, GUD1, HPT1, GDA1, YNK1, ISN1, SDT1, PNP1, RNR3, RNR2, TRX1, TRX2, RNR1, RNR4, URA6, XPT1